169435.91 (emmamglass/ProbioticsAndWomensHealth): Benzoate degradation
Organism: Anaerotruncus colihominis
4 reactions and 3 genes.
The model file names no subsystems; reactions are grouped by the subsystem or pathway that their identifiers have in BiGG, VMH, KEGG or MetaCyc, so a group may be only a fragment of its pathway.
Identifiers like fam:OYT1_ch0909 are KEGG genes, often of other species, which seem to stand in for this genome's matching genes.

1. Catechol:oxygen 2,3-oxidoreductase(decyclizing) (rxn00587_c), EC 1.13.11.2
   Catechol + O2 => 2-Hydroxymuconic semialdehyde + H+  (cytosol)
   Genes: fam:OYT1_ch0909

2. 2,3-dihydroxybenzenesulfonate 2,3-dioxygenase (rxn07602_c), EC 1.13.11.2
   3-Sulfocatechol + H2O + O2 => 2-Hydroxymuconate + 2 H+ + Sulfite  (cytosol)
   Genes: fam:OYT1_ch0909

3. (S)-3-Hydroxybutanoyl-CoA:NADP+ oxidoreductase (rxn34632_c), EC 1.1.1.157
   NADPH + H+ + Acetoacetyl-CoA <=> (S)-3-Hydroxybutyryl-CoA + NADP  (cytosol)
   Genes: acac:EYQ97_06790

4. 2-Hydroxy-4-oxobutane-1,2,4-tricarboxylate 2,3-hydro-lyase (rxn03089_c), EC 4.2.1.83
   4-Carboxy-4-hydroxy-2-oxoadipate <=> 4-Oxalomesaconate + H2O  (cytosol)
   Genes: paut:Pdca_42190